Pathway: O-Antigen nucleotide sugar biosynthesis - Escherichia coli O9 HS (commensal)
KEGG pathway ecx00541
Organism: Escherichia coli O9 HS (commensal) (Prokaryotes > Bacteria > Enterobacteria > Escherichia)
Projected from a reference pathway through KEGG orthologs, so not all of it need apply to this organism.
Class: Metabolism > Glycan biosynthesis and metabolism

The O-antigen is a repetitive glycan polymer with a repeat unit of two to six sugar residues, and comprises the outermost and immunogenic domain of the lipopolysaccharide (map00540). Most of the sugar residues are derived from nucleotide sugars and the genes for their biosynthesis seem to be well conserved among Gram-negative bacterial species. They include UDP-sugars synthesized from Glc-1P via UDP-Glc or from GlcNAc-1P via UDP-GlcNAc, GDP-sugars synthesized from Fru-6P via GDP-Man, and dTDP-sugars and CDP-sugars synthesized from Glc-1P via dTDP-Glc and CDP-Glc, respectively. CMP-sugars are also synthesized from UDP-GlcNAc. The O-antigen nucleotide sugar biosynthesis genes often form gene clusters with glycosyltransferase genes and other processing genes such as for translocation and polymerization.

dTDP-L-Rha biosynthesis, Glc-1P => dTDP-L-Rha (module M00793, complete in this genome):
(1) D-Glucose 1-phosphate => dTDP-glucose. dTTP + D-Glucose 1-phosphate <=> Diphosphate + dTDP-glucose (R02328, EC 2.7.7.24). Catalysed by glucose-1-phosphate thymidylyltransferase: rfbA1 (EcHS_A4006), rfbA2 (EcHS_A2181).
(2) dTDP-glucose => dTDP-4-oxo-6-deoxy-D-glucose. dTDP-glucose <=> dTDP-4-oxo-6-deoxy-D-glucose + H2O (R06513, EC 4.2.1.46). Catalysed by dTDP-glucose 4,6-dehydratase: rfbB1 (EcHS_A2182), rfbB2 (EcHS_A4005).
(3) dTDP-4-oxo-6-deoxy-D-glucose <=> dTDP-4-dehydro-beta-L-rhamnose (R06514, EC 5.1.3.13). Catalysed by dTDP-4-dehydrorhamnose 3,5-epimerase: rfbC (EcHS_A2179).
(4) dTDP-4-dehydro-beta-L-rhamnose => dTDP-L-rhamnose. dTDP-L-rhamnose + NADP+ <=> dTDP-4-dehydro-beta-L-rhamnose + NADPH + H+ (R02777, EC 1.1.1.133). Catalysed by dTDP-4-dehydrorhamnose reductase: rfbD (EcHS_A2180).

dTDP-D-Fuc4NAc biosynthesis, Glc-1P => dTDP-D-Fuc4NAc (module M01025, complete in this genome):
(1) D-Glucose 1-phosphate => dTDP-glucose. Reaction R02328 (rfbA1, rfbA2), as in step 1 of module M00793.
(2) dTDP-glucose => dTDP-4-oxo-6-deoxy-D-glucose. Reaction R06513 (rfbB1, rfbB2), as in step 2 of module M00793.
(3) dTDP-4-oxo-6-deoxy-D-glucose => dTDP-4-amino-4,6-dideoxy-D-galactose. dTDP-4-amino-4,6-dideoxy-D-galactose + 2-Oxoglutarate <=> dTDP-4-oxo-6-deoxy-D-glucose + L-Glutamate (R04438, EC 2.6.1.59). Catalysed by dTDP-4-amino-4,6-dideoxygalactose transaminase: wecE (EcHS_A4008).
(4) dTDP-4-amino-4,6-dideoxy-D-galactose => dTDP-4-acetamido-4,6-dideoxy-alpha-D-galactose. Acetyl-CoA + dTDP-4-amino-4,6-dideoxy-D-galactose <=> CoA + dTDP-4-acetamido-4,6-dideoxy-alpha-D-galactose (R10142, EC 2.3.1.210). Catalysed by dTDP-4-amino-4,6-dideoxy-D-galactose acyltransferase: wecD (EcHS_A4007).

UDP-ManNAcA biosynthesis, UDP-GlcNAc => UDP-ManNAcA (module M01014, complete in this genome):
(1) UDP-N-acetyl-alpha-D-glucosamine <=> UDP-N-acetyl-D-mannosamine (R00420, EC 5.1.3.14). Catalysed by UDP-N-acetylglucosamine 2-epimerase (non-hydrolysing): EcHS_A4003.
(2) UDP-N-acetyl-D-mannosamine => UDP-N-acetyl-D-mannosaminouronate. UDP-N-acetyl-D-mannosamine + 2 NAD+ + H2O <=> UDP-N-acetyl-D-mannosaminouronate + 2 NADH + 2 H+ (R03317, EC 1.1.1.336). Catalysed by UDP-N-acetyl-D-mannosaminuronic acid dehydrogenase: wecC (EcHS_A4004).

Further reactions:
- UDP-glucose => UDP-glucuronate. UDP-glucose + H2O + 2 NAD+ <=> UDP-glucuronate + 2 NADH + 2 H+ (R00286, EC 1.1.1.22). Catalysed by UDPglucose 6-dehydrogenase: ugd (EcHS_A2178).
- D-Mannose 1-phosphate <=> GDP-mannose. GTP + D-Mannose 1-phosphate <=> Diphosphate + GDP-mannose (R00885, EC 2.7.7.13). Catalysed by mannose-1-phosphate guanylyltransferase: manC (EcHS_A2173).
- D-Glucose 1-phosphate <=> UDP-glucose. UTP + D-Glucose 1-phosphate <=> Diphosphate + UDP-glucose (R00289, EC 2.7.7.9). Catalysed by UTP--glucose-1-phosphate uridylyltransferase: galU (EcHS_A1344), galF (EcHS_A2202).
- N-Acetyl-alpha-D-glucosamine 1-phosphate => UDP-N-acetyl-alpha-D-glucosamine. UTP + N-Acetyl-alpha-D-glucosamine 1-phosphate <=> Diphosphate + UDP-N-acetyl-alpha-D-glucosamine (R00416, EC 2.7.7.23). Catalysed by bifunctional UDP-N-acetylglucosamine pyrophosphorylase / glucosamine-1-phosphate N-acetyltransferase: glmU (EcHS_A3945).

Other genes on the map:
- galE (EcHS_A0813): UDP-glucose 4-epimerase [K01784; EC 5.1.3.2]
- manA (EcHS_A1688): mannose-6-phosphate isomerase, class I [K01809; EC 5.3.1.8]
- EcHS_A2172: phosphomannomutase [K01840; EC 5.4.2.8]

Compounds on the reference map, across all species:
UDP-glucose; UDP-N-acetyl-alpha-D-glucosamine; UDP-alpha-D-galactose; D-Fructose 6-phosphate; GDP-mannose; D-Glucose 1-phosphate; CMP-N-acetylneuraminate; UDP-glucuronate; UDP-N-acetyl-D-galactosamine; N-Acetylneuraminate; D-Mannose 6-phosphate; GDP-L-fucose; CDP-glucose; UDP-D-galacturonate; D-Mannose 1-phosphate; N-Acetyl-D-mannosamine; dTDP-4-dehydro-beta-L-rhamnose; dTDP-glucose; UDP-N-acetyl-D-mannosamine; CDP-4-dehydro-6-deoxy-D-glucose; GDP-4-dehydro-6-deoxy-D-mannose; CDP-abequose; UDP-L-iduronate; GDP-6-deoxy-D-talose; GDP-6-deoxy-D-mannose; dTDP-6-deoxy-beta-L-talose; dTDP-L-rhamnose; CDP-3,6-dideoxy-D-glucose; CDP-3,6-dideoxy-D-mannose; UDP-alpha-D-galactofuranose; dTDP-4-amino-4,6-dideoxy-D-glucose; CDP-4-dehydro-3,6-dideoxy-D-glucose; dTDP-4-amino-4,6-dideoxy-D-galactose; N-Acetyl-alpha-D-glucosamine 1-phosphate; UDP-N-acetyl-2-amino-2-deoxy-D-glucuronate; UDP-2-acetamido-4-dehydro-2,6-dideoxyglucose; UDP-2-acetamido-4-amino-2,4,6-trideoxy-alpha-D-glucose; dTDP-4-acetamido-4,6-dideoxy-D-glucose; UDP-N-acetyl-D-mannosaminouronate; dTDP-D-fucose; dTDP-4-oxo-6-deoxy-D-glucose; dTDP-3-oxo-6-deoxy-D-glucose; dTDP-3-amino-3,6-dideoxy-D-glucose; UDP-N-acetyl-D-galactosaminuronic acid; CDP-4-dehydro-3,6-dideoxy-D-glucose epimer; CDP-ascarylose; UDP-2,3-diacetamido-2,3-dideoxy-alpha-D-glucuronate; UDP-2,3-diacetamido-2,3-dideoxy-alpha-D-mannuronate; UDP-2-acetamido-2,6-dideoxy-beta-L-arabino-hexos-4-ulose; dTDP-3-amino-3,6-dideoxy-alpha-D-galactopyranose; dTDP-3-dehydro-6-deoxy-alpha-D-galactopyranose; UDP-4-amino-4,6-dideoxy-N-acetyl-beta-L-altrosamine; UDP-2,4-bis(acetamido)-2,4,6-trideoxy-beta-L-altropyranose; 2,4-Bis(acetamido)-2,4,6-trideoxy-beta-L-altropyranose; Pseudaminic acid; CMP-pseudaminic acid; dTDP-3-acetamido-3,6-dideoxy-alpha-D-galactopyranose; UDP-2-acetamido-3-amino-2,3-dideoxy-alpha-D-glucuronate; UDP-2-acetamido-2-deoxy-alpha-D-ribo-hex-3-uluronate; dTDP-4-acetamido-4,6-dideoxy-alpha-D-galactose; GDP-4-dehydro-3,6-dideoxy-alpha-D-mannose; GDP-beta-L-colitose; GDP-4-amino-4,6-dideoxy-alpha-D-mannose; GDP-4-acetamido-4,6-dideoxy-alpha-D-mannose; dTDP-alpha-D-fucofuranose; UDP-2-acetamido-2,6-dideoxy-beta-L-talose; UDP-2-acetamido-2,6-dideoxy-beta-L-lyxo-4-hexulose; UDP-N-acetyl-beta-L-fucosamine; UDP-2-acetamido-2-deoxy-alpha-D-galacturonamide; UDP-2,3-dideoxy-2-acetamido-3-acetamidino-alpha-D-mannuronic acid; UDP-2-acetamido-4-(D-alanylamino)-2,4,6-trideoxy-alpha-D-glucopyranose; UDP-2-acetamido-4-(D-alanylamino)-2,4,6-trideoxy-alpha-D-mannopyranose; 2-Acetamido-4-(D-alanylamino)-2,4,6-trideoxy-D-mannopyranose; 5-N-Acetyl-7-N-(D-alanyl)-legionaminic acid; CMP-5-N-acetyl-7-N-(D-alanyl)-legionaminic acid; UDP-2,4-diacetamido-2,4,6-trideoxy-beta-L-idose; UDP-2,4-diacetamido-2,4,6-trideoxy-beta-L-gulose; 2,4-Diacetamido-2,4,6-trideoxy-beta-L-gulose; 5,7-Diacetamido-3,5,7,9-tetradeoxy-L-glycero-D-galacto-non-2-ulosonic acid; CMP-5,7-diacetamido-3,5,7,9-tetradeoxy-L-glycero-D-galacto-non-2-ulosonic acid; dTDP-3-acetamido-3,6-dideoxy-alpha-D-glucose; UDP-2-acetamido-2,6-dideoxy-beta-L-mannose; UDP-2-acetamido-2,6-dideoxy-beta-L-glucose; UDP-2-acetamido-2,6-dideoxy-alpha-D-galactose; UDP-2-acetamido-2,6-dideoxy-alpha-D-glucose; UDP-2,6-dideoxy-2-acetamidino-beta-L-galactose; UDP-4-amino-4,6-dideoxy-N-acetyl-beta-L-idosamine; GDP-N-formyl-alpha-D-perosamine; UDP-2-acetamido-4-amino-2,4,6-trideoxy-D-galactose; UDP-2-acetamido-2-deoxy-L-altruronic acid

Modules complete in this genome:
- CMP-KDO biosynthesis, ribulose-5P => CMP-KDO (M00063)
- ADP-LDmanHep biosynthesis, sedoheptulose-7P => ADP-LDmanHep (M00064)
- Und-P-alpha-L-Ara4N biosynthesis, UDP-Glc => UDP-L-Ara4FN => Und-P-alpha-L-Ara4N (M00761)
- dTDP-L-Rha biosynthesis, Glc-1P => dTDP-L-Rha (M00793)
- UDP-ManNAcA biosynthesis, UDP-GlcNAc => UDP-ManNAcA (M01014)
- dTDP-D-Fuc4NAc biosynthesis, Glc-1P => dTDP-D-Fuc4NAc (M01025)

Related pathways:
- Amino sugar and nucleotide sugar metabolism
